One subsystem of Path2Models BMID000000142024, a genome-scale metabolic model of Helicobacter pylori (strain P12): 8 reactions and 7 genes.
The model assigns no subsystems; reactions are grouped by the KEGG pathway of their KEGG reaction, so a group may be only a fragment of its pathway. Arrows are two-way because the pipeline did not curate directions.

1. pyridoxine 5'-phosphate synthase, EC 2.6.99.2
   H(+) + 2 H2O + pyridoxine 5'-phosphate(2-) + phosphate ⇌ 3-ammonio-2-oxopropyl phosphate(1-) + 1-deoxy-D-xylulose 5-phosphate(2-)  (intracellular)
   Genes: HPP12_1573 or MetaCyc_GJ8D_1617_MONOMER
   KEGG R05838

2. R07406, EC 1.1.1.262
   2 H(+) + (2S)-2-amino-3-oxo-4-(phosphonatooxy)butanoate ⇌ 3-ammonio-2-oxopropyl phosphate(1-) + CO(2)  (intracellular)
   KEGG R07406

3. Pyridoxine 5-phosphate:oxygen oxidoreductase, EC 1.4.3.5
   dioxygen + pyridoxine 5'-phosphate(2-) ⇌ pyridoxal 5'-phosphate + hydrogen peroxide  (intracellular)
   KEGG R00278

4. O-Phospho-4-hydroxy-L-threonine phospho-lyase (adding water), EC 4.2.3.1
   H2O + 4-(phosphonooxy)-L-threonine ⇌ 4-hydroxy-L-threonine + phosphate  (intracellular)
   Genes: HPP12_0100
   KEGG R05086

5. NAD-dependent threonine 4-phosphate dehydrogenase, EC 1.1.1.262
   2 H(+) + NADH(2-) + (2S)-2-amino-3-oxo-4-(phosphonatooxy)butanoate ⇌ 4-(phosphonooxy)-L-threonine + NAD(+)  (intracellular)
   Genes: HPP12_1574
   KEGG R05681

6. 4-phospho-D-erythronate:NAD+ 2-oxidoreductase, EC 1.1.1.290
   H(+) + NADH(2-) + (R)-3-hydroxy-2-oxo-4-(phosphonatoooxy)butanoate ⇌ 4-O-phosphonato-D-erythronate(3-) + NAD(+)  (intracellular)
   Genes: MetaCyc_GJ8D_1051_MONOMER
   KEGG R04210

7. D-erythrose 4-phosphate:NAD+ oxidoreductase, EC 1.2.1.72
   H2O + D-erythrose 4-phosphate(2-) + NAD(+) ⇌ 2 H(+) + NADH(2-) + 4-O-phosphonato-D-erythronate(3-)  (intracellular)
   Genes: MetaCyc_GJ8D_1349_MONOMER
   KEGG R01825

8. O-Phospho-4-hydroxy-L-threonine:2-oxoglutarate aminotransferase, EC 2.6.1.52
   2-oxoglutarate + 4-(phosphonooxy)-L-threonine ⇌ (R)-3-hydroxy-2-oxo-4-(phosphonatoooxy)butanoate + L-glutamate  (intracellular)
   Genes: MetaCyc_GJ8D_759_MONOMER
   KEGG R05085

Subsystem: Vitamin B6 metabolism